Exopolysaccharide biosynthesis - Pseudoalteromonas sp. Bsw20308
KEGG pathway pbw00543
Organism: Pseudoalteromonas sp. Bsw20308 (Prokaryotes > Bacteria > other Gammaproteobacteria > Pseudoalteromonas)
Derived from the reference map by orthology, which does not show that the pathway is active here.
Class: Metabolism > Glycan biosynthesis and metabolism

## Genes
* cysE (D172_004415): serine acetyltransferase [K00640; EC 2.3.1.30]
